Pentose phosphate pathway in Mycobacterium parascrofulaceum ATCC BAA-614
Subsystem of 525368.3 (emmamglass/ProbioticsAndWomensHealth), a genome-scale metabolic model of Mycobacterium parascrofulaceum ATCC BAA-614. It holds 20 reactions and 27 genes.
The model file names no subsystems; reactions are grouped by the subsystem or pathway that their identifiers have in BiGG, VMH, KEGG or MetaCyc, so a group may be only a fragment of its pathway.
The model names genes by KEGG entries, such as mit:OCO_22350. These are probably homologs, not this organism's own genes.

1. ATP:(R)-glycerate 2-phosphotransferase (rxn27876_c), EC 2.7.1.-, 2.7.1.165, 2.7.1.31
   ATP + Glycerate ⇌ 2-Phospho-D-glycerate + ADP + H+  (cytosol)
   Genes: mit:OCO_22350 or caer:CSV91_07250

2. Ribokinase (rxn33469_c), EC 2.7.1.15
   ATP + D-Ribose ⇌ ADP + H+ + ribose-5-phosphate  (cytosol)
   Genes: mpa:MAP_0299c or mit:OCO_18010

3. 5-phosphoribose pyrophosphorylase (rxn38273_c), EC 2.7.6.1
   ATP + ribose-5-phosphate ⇌ AMP + H+ + PRPP  (cytosol)
   Genes: mpa:MAP_0983c

4. 5-phosphoribose isomerase (rxn38284_c), EC 5.3.1.6
   ribose-5-phosphate ⇌ D-Ribulose5-phosphate  (cytosol)
   Genes: mir:OCQ_15320

5. Phosphogluconate Dehydrogenase (Decarboxylating) (rxn38009_c), EC 1.1.1.351, 1.1.1.44
   NADP + 6-Phospho-D-gluconate ⇌ NADPH + CO2 + D-Ribulose5-phosphate  (cytosol)
   Genes: mkr:MKOR_00050 or myo:OEM_25520 or snu:SPNA45_01674 or mmm:W7S_05640

6. Erythrose-4-Phosphate Epimerase (rxn28146_c), EC 5.1.3.1
   D-Ribulose5-phosphate ⇌ D-Xylulose5-phosphate  (cytosol)
   Genes: mfj:MFLOJ_11780

7. Transketolase (rxn34273_c), EC 2.2.1.1
   D-Xylulose5-phosphate + alpha-D-Ribose 5-phosphate ⇌ Sedoheptulose7-phosphate + Glyceraldehyde3-phosphate  (cytosol)
   Genes: rfa:A3L23_04943 or mit:OCO_31820

8. D-Fructose 6-phosphate:D-glyceraldehyde-3-phosphate glycolaldehyde transferase (rxn27536_c), EC 2.2.1.1
   D-Xylulose5-phosphate + D-Erythrose4-phosphate ⇌ Glyceraldehyde3-phosphate + 6-O-phosphonato-beta-D-fructofuranose  (cytosol)
   Genes: rfa:A3L23_04943 or mit:OCO_31820

9. Transaldolase (rxn33318_c), EC 2.2.1.2
   Glyceraldehyde3-phosphate + Sedoheptulose7-phosphate ⇌ D-fructose-6-phosphate + D-Erythrose4-phosphate  (cytosol)
   Genes: mmal:CKJ54_14800

10. 2-Deoxy-D-Ribose-5-Phosphate Acetaldehyde-Lyase (D-Glyceraldehyde-3-Phosphate-Forming) (rxn00784_c), EC 4.1.2.4
   deoxyribose-5-phosphate ⇌ Acetaldehyde + Glyceraldehyde3-phosphate  (cytosol)
   Genes: mav:MAV_4672

11. D-Xylulose 5-Phosphate D-Glyceraldehyde-3-Phosphate-Lyase (Adding Phosphate; Acetyl-Phosphate-Forming) (rxn01187_c), EC 4.1.2.22, 4.1.2.9
   Phosphate + D-Xylulose5-phosphate → H2O + Glyceraldehyde3-phosphate + Acetylphosphate  (cytosol)
   Genes: mav:MAV_2855

12. Deoxyribokinase (rxn01987_c), EC 2.7.1.15
   deoxyribose-5-phosphate + ADP + H+ ⇌ Thyminose + ATP  (cytosol)
   Genes: mpa:MAP_0299c or mit:OCO_18010

13. Phosphoglucomutase (rxn34262_c), EC 5.4.2.2, 5.4.2.7
   Ribose 1-phosphate ⇌ alpha-D-Ribose 5-phosphate  (cytosol)
   Genes: mmi:MMAR_1591 or salx:SALLE_v1c03860

14. 6-phosphoglucose dehydrogenase (rxn38115_c), EC 1.1.1.49
   NADP + beta-D-Glucose 6-phosphate ⇌ NADPH + H+ + 6-phospho-D-glucono-1-5-lactone  (cytosol)
   Genes: mid:MIP_03551 or mmm:W7S_15960 or mid:MIP_01845

15. 6-Phosphogluconolactonase (rxn19018_c), EC 3.1.1.31
   6-phospho-D-glucono-1-5-lactone + H2O ⇌ 6-Phospho-D-gluconate + H+  (cytosol)
   Genes: mmm:W7S_15970

16. Gluconokinase (rxn34226_c), EC 2.7.1.12
   ATP + GLCN ⇌ ADP + H+ + 6-Phospho-D-gluconate  (cytosol)
   Genes: mpa:MAP_1778c

17. beta-D-Glucose:NADP+ 1-oxoreductase (rxn01109_c), EC 1.1.1.119, 1.1.1.47
   NADP + beta-D-Glucose ⇌ NADPH + H+ + Gluconolactone  (cytosol)
   Genes: gal:A0U94_04185

18. D-Glucono-1,5-lactone lactonohydrolase (rxn01107_c), EC 3.1.1.17
   Gluconolactone + H2O ⇌ GLCN + H+  (cytosol)
   Genes: cmb:CSW64_17625 or mass:CR152_09365

19. D-Gluconate:(acceptor) 2-oxidoreductase (rxn01279_c), EC 1.1.99.3
   GLCN + FAD ⇌ 2-Dehydro-D-gluconate + FADH2  (cytosol)
   Genes: spib:G8759_01540

20. beta-D-Glucose:NAD+ 1-oxoreductase (rxn01108_c), EC 1.1.1.118, 1.1.1.47
   NAD + beta-D-Glucose ⇌ NADH + H+ + Gluconolactone  (cytosol)
   Genes: gal:A0U94_04185